halo_metacycmodel_50 (Halo-GEM): UMP biosynthesis II
Organism: an organism that the file does not name
5 reactions and 6 genes.

- (S)-dihydroorotate + H2O <=> N-carbamoyl-L-aspartate + H+ in the system. dihydroorotase;dihydrooratase (EC 3.5.2.3), encoded by g1968 or g3917.
- carbamoyl phosphate + L-aspartate <=> N-carbamoyl-L-aspartate + H+ + phosphate in the system. aspartate carbamoyltransferase;aspartate transcarbamylase (EC 2.1.3.2), encoded by g1968.
- 2 ATP + L-glutamine + hydrogencarbonate + H2O => 2 ADP + carbamoyl phosphate + L-glutamate + 2 H+ + phosphate in the system. carbamoyl phosphate synthase;carbamoyl-phosphate synthetase;carbamoyl phosphate synthetase;glutamine-dependent carbamoyl-phosphate synthase;carbamoyl-phosphate synthase (glutamine-hydrolysing) (EC 6.3.5.5), encoded by g1968 or g2282 or g2283.
- orotidine 5'-phosphate + H+ => CO2 + UMP in the system. orotidine-5'-phosphate decarboxylase;orotidine 5'-phosphate decarboxylase (EC 4.1.1.23), encoded by g3234.
- orotidine 5'-phosphate + diphosphate <=> orotate + 5-phospho-alpha-D-ribose 1-diphosphate in the system. orotate phosphoribosyltransferase (EC 2.4.2.10), encoded by g1872.